One subsystem of GCF_964251365.1 (pascalaldo/bigg_models_data), a genome-scale metabolic model of an organism or community that the file does not name: 7 reactions and 3 genes.
The model file names no subsystems; reactions are grouped by the subsystem or pathway that their identifiers have in BiGG, VMH, KEGG or MetaCyc, so a group may be only a fragment of its pathway.

1. Deoxycytidine kinase, EC 2.7.1.145, 2.7.1.213, 2.7.1.74
   ATP + Deoxycytidine → ADP + DCMP + H+  (cytosol)
   Genes: CLOINNGCF_964251365_13940

2. NAD kinase  GTP, EC 2.7.1.23
   GTP + NAD+ → GDP + H+ + NADP+  (cytosol)
   Genes: CLOINNGCF_964251365_07460

3. NAD kinase  dATP, EC 2.7.1.23
   DATP + NAD+ → DADP + H+ + NADP+  (cytosol)
   Genes: CLOINNGCF_964251365_07460

4. NAD kinase  dGTP, EC 2.7.1.23
   DGTP + NAD+ → DGDP + H+ + NADP+  (cytosol)
   Genes: CLOINNGCF_964251365_07460

5. NAD kinase  dCTP, EC 2.7.1.23
   DCTP + NAD+ → DCDP + H+ + NADP+  (cytosol)
   Genes: CLOINNGCF_964251365_07460

6. NAD kinase  dTTP, EC 2.7.1.23
   DTTP + NAD+ → DTDP + H+ + NADP+  (cytosol)
   Genes: CLOINNGCF_964251365_07460

7. Phosphoribosylaminoimidazole synthetase, EC 6.3.3.1
   ATP + 2-(Formamido)-N1-(5-phospho-D-ribosyl)acetamidine → ADP + 5-amino-1-(5-phospho-D-ribosyl)imidazole + H+ + Phosphate  (cytosol)
   Genes: CLOINNGCF_964251365_07215

Subsystem: Nucleotides and nucleic acids